Triacylglycerol Degradation TG(22:0/20:0/18:1(11Z)) (SMP0013994, PW014858)

Organism: Arabidopsis thaliana
Category: Metabolic

Reactions
1. Water + TG(22:0/20:0/18:1(11Z)) => DG(22:0/20:0/0:0) + Hydrogen Ion + cis-Vaccenic acid; catalyst: triacylglycerol lipase (SDP1); EC 3.1.1.3
2. DG(22:0/20:0/0:0) + Water => MG(0:0/20:0/0:0) + Hydrogen Ion + Behenic acid; catalyst: diglyceride lipase (?); EC 3.1.1.34/3.1.1.79
3. MG(0:0/20:0/0:0) => MG(20:0/0:0/0:0); spontaneous
4. Water + MG(20:0/0:0/0:0) => Glycerol + Arachidic acid + Hydrogen Ion; catalyst: acylhydrolase (DSEL); EC 3.1.1.23
5. Glycerol + Adenosine triphosphate <=> Adenosine diphosphate + Hydrogen Ion + Glycerol 3-phosphate; catalyst: glycerol kinase (NHO1); EC 2.7.1.30
6. Transport: Glycerol 3-phosphate [Cytosol] => Glycerol 3-phosphate [Mitochondrial Inner Membrane]; transporter: glycerol 3-phosphate transporter (?)
7. Glycerol 3-phosphate + an electron-transfer quinone => Glycerone phosphate + electron-transfer quinol; catalyst: glycerol-3-phosphate dehydrogenase (SDP6); EC 1.1.5.3

Linked pathways
diacylglycerol and triacylglycerol biosynthesis via TG(22:0/20:0/18:1(11Z))

Proteins
glycerol kinase (NHO1, Q9M8L4); acylhydrolase (DSEL, O49523); glycerol 3-phosphate transporter (?, Z0Z000); glycerol-3-phosphate dehydrogenase (SDP6, Q9SS48); diglyceride lipase (?, Z0Z000); triacylglycerol lipase (SDP1, Q9LZA6)

Metabolites
Adenosine diphosphate; Adenosine triphosphate; Arachidic acid; Behenic acid; DG(22:0/20:0/0:0); Glycerol; Glycerol 3-phosphate; Glycerone phosphate; Hydrogen Ion; MG(0:0/20:0/0:0); MG(20:0/0:0/0:0); TG(22:0/20:0/18:1(11Z)); Water; an electron-transfer quinone; cis-Vaccenic acid; electron-transfer quinol

Description
In higher plants, the primary seed storage reserve is triacylglycerol rather than carbohydrates. Thus, triacylglycerol degradation is an important pathway from which plants obtain energy for growth. First, triacylglycerol lipase, an enzyme localized to the oil body (storage vacuole) membrane, catalyzes the conversion of a triglyceride into a 1,2-diglyceride. Second, the predicted enzyme diglyceride lipase (coloured orange in the image) is theorized to catalyze the conversion of a 1,2-diglyceride iinto a 2-acylglycerol. Third, a 2-acylglycerol is spontaneously converted into a 1-monoglyceride. Fourth, acylhydrolase catalyzes the conversion of a 1-monoglyceride into glycerol. Fifth, glycerol kinase catalyzes the conversion of glycerol into glycerol 3-phosphate. Sixth, glycerol-3-phosphate dehydrogenase (coloured dark green in the image), localized to the mitochondrial inner membrane, catalyzes the conversion of glycerol 3-phosphate into glycerone phosphate.

References
PMID 22303259, PMID 21477884, PMID 14756771, PMID 12586344